AGORA2 Bacteroides caccae CL03T12C61: Cyanoamino acid metabolism
Organism: Bacteroides caccae CL03T12C61
3 reactions and 4 genes.

1. 3-cyano-L-alanine carboxy-lyase (3-aminopropiononitrile-forming) (3CALACL)
   L-3-Cyanoalanine + 2 H+ <=> 3-Aminopropiononitrile + CO2  (cytosol)
   Genes: aspD [WP_005680933.1]

2. Cyanoglycoside glucohydrolase (CGGH)
   Cyanoglucoside + H2O <=> Cyanohydrin + D-glucose  (cytosol)
   Genes: HMPREF1061_RS15405 or INE72_RS14200 [WP_005680658.1]

3. (Z)-phenylacetaldehyde-oxime hydro-lyase (PACALDOHL)
   (Z)-Phenylacetaldehyde oxime <=> Benzyl cyanide + H2O  (cytosol)
   Genes: HMPREF1061_RS20775

Genes: aspD, HMPREF1061_RS15405, INE72_RS14200, HMPREF1061_RS20775